Chloroalkane and chloroalkene degradation in Lacticaseibacillus rhamnosus ATCC 8530
Subsystem of Lactobacillus rhamnosus ATCC 8530 (Tjmoutinho/Lactobacillus), a genome-scale metabolic model of Lacticaseibacillus rhamnosus ATCC 8530. It holds 3 reactions and 3 genes.
The model file names no subsystems; reactions are grouped by the subsystem or pathway that their identifiers have in BiGG, VMH, KEGG or MetaCyc, so a group may be only a fragment of its pathway.

1. trans-3-Chloro-2-propene-1-ol:NAD+ oxidoreductase, EC 1.1.1.1
   NAD + trans-3-Chloro-2-propene-1-ol ⇌ NADH + H+ + 3-Chloroallyl aldehyde  (cytosol)
   Genes: 1088720_._3_._peg_._2684 or 1088720_._3_._peg_._738

2. cis-3-Chloro-2-propene-1-ol:NAD+ oxidoreductase, EC 1.1.1.1
   NAD + cis-3-Chloro-2-propene-1-ol ⇌ NADH + H+ + cis-3-Chloroallyl aldehyde  (cytosol)
   Genes: 1088720_._3_._peg_._2684 or 1088720_._3_._peg_._738

3. dichloromethane chloride-lyase (adding H2O; chloride-hydrolysing; formaldehyde-forming), EC 4.5.1.3
   H2O + Dichloromethane ⇌ Formaldehyde + 2 H+ + 2 Cl-  (cytosol)
   Genes: 1088720_._3_._peg_._832

Genes: 1088720_._3_._peg_._2684, 1088720_._3_._peg_._738, 1088720_._3_._peg_._832